Transport, Inner Membrane in Escherichia coli (genome 562.33462) (part 1 of 2)
Subsystem of BiGGr 562_33462, a genome-scale metabolic model of Escherichia coli (genome 562.33462). It holds 301 reactions and 277 genes.
The model file names no subsystems; reactions are grouped by the subsystem or pathway that their identifiers have in BiGG, VMH, KEGG or MetaCyc, so a group may be only a fragment of its pathway.

- phosphonatoenolpyruvate [cytosol] + sucrose [periplasm] => pyruvate [cytosol] + sucrose 6(F)-phosphate(2-) [cytosol]. sucrose transport via PEP:Pyr  (periplasm), encoded by BJEAFBPL_03466 and BJEAFBPL_03464 and BJEAFBPL_03465 and BJEAFBPL_03477.
- hydron [periplasm] + pyruvate [periplasm] <=> hydron [cytosol] + pyruvate [cytosol]. pyruvate reversible transport via proton symport (periplasm), no gene assigned.
- 2-oxoglutarate(2-) [periplasm] + hydron [periplasm] <=> 2-oxoglutarate(2-) [cytosol] + hydron [cytosol]. 2-oxoglutarate reversible transport via symport (periplasm), encoded by BJEAFBPL_03637.
- hydron [periplasm] + L-tryptophan zwitterion [periplasm] <=> hydron [cytosol] + L-tryptophan zwitterion [cytosol]. L-tryptophan reversible transport via proton symport (periplasm), encoded by BJEAFBPL_04239 or BJEAFBPL_00130 or BJEAFBPL_00999.
- hydron [periplasm] + L-tyrosine [periplasm] <=> hydron [cytosol] + L-tyrosine [cytosol]. L-tyrosine reversible transport via proton symport (periplasm), encoded by BJEAFBPL_02827 or BJEAFBPL_00999.
- hydron [periplasm] + xanthosine [periplasm] <=> hydron [cytosol] + xanthosine [cytosol]. Xanthosine transport via proton symport (periplasm), encoded by BJEAFBPL_03454.
- acetoacetate [periplasm] + hydron [periplasm] <=> acetoacetate [cytosol] + hydron [cytosol]. acetoacetate transport via proton symport  (periplasm), encoded by BJEAFBPL_03162.
- aldehydo-L-arabinose [periplasm] + hydron [periplasm] <=> aldehydo-L-arabinose [cytosol] + hydron [cytosol]. L-arabinose transport via proton symport (periplasm), encoded by BJEAFBPL_03877.
- aldehydo-L-arabinose [cytosol] + hydron [periplasm] => aldehydo-L-arabinose [periplasm] + hydron [cytosol]. L-arabinose transport via proton antiport (periplasm), encoded by BJEAFBPL_02417.
- aldehydo-L-arabinose [periplasm] + ATP(4-) [cytosol] + H2O [cytosol] => ADP(3-) [cytosol] + aldehydo-L-arabinose [cytosol] + hydron [cytosol] + phosphate [cytosol]. L-arabinose transport via ABC system (periplasm) (EC 3.6.3.17), encoded by BJEAFBPL_02819 and BJEAFBPL_02821 and BJEAFBPL_02820.
- adenine [periplasm] + hydron [periplasm] <=> adenine [cytosol] + hydron [cytosol]. adenine transport via proton symport (reversible) (periplasm), encoded by BJEAFBPL_00071 or BJEAFBPL_00135 or BJEAFBPL_00083.
- 1-(5-hydroxy-2-oxo-2,3-dihydroimidazol-4-yl)urea [periplasm] + hydron [periplasm] <=> 1-(5-hydroxy-2-oxo-2,3-dihydroimidazol-4-yl)urea [cytosol] + hydron [cytosol]. allantoin transport in via proton symport (periplasm), encoded by BJEAFBPL_01353.
- L-asparagine [periplasm] + hydron [periplasm] <=> L-asparagine [cytosol] + hydron [cytosol]. L-asparagine reversible transport via proton symport (periplasm), encoded by BJEAFBPL_02324.
- alpha-L-fucose [periplasm] + hydron [periplasm] <=> alpha-L-fucose [cytosol] + hydron [cytosol]. L-fucose transport via proton symport (periplasm), encoded by BJEAFBPL_03836.
- galactarate(2-) [periplasm] + hydron [periplasm] <=> galactarate(2-) [cytosol] + hydron [cytosol]. D-galactarte transport via proton symport, reversible (periplasm), encoded by BJEAFBPL_03824 or BJEAFBPL_04198.
- acetate [periplasm] + hydron [periplasm] <=> acetate [cytosol] + hydron [cytosol]. acetate reversible transport via proton symport (periplasm), encoded by BJEAFBPL_00897.
- 2-dehydro-3-deoxy-D-gluconate [periplasm] + hydron [periplasm] <=> 2-dehydro-3-deoxy-D-gluconate [cytosol] + hydron [cytosol]. 2-dehydro-3-deoxy-D-gluconate transport via proton symport, reversible (periplasm), encoded by BJEAFBPL_00341.
- butyrate [periplasm] + hydron [periplasm] <=> butyrate [cytosol] + hydron [cytosol]. Butyrate transport via proton symport, reversible (periplasm), encoded by BJEAFBPL_03162.
- (R)-carnitine [periplasm] + hydron [periplasm] <=> (R)-carnitine [cytosol] + hydron [cytosol]. L-carnitine outward transport (H+ antiport), encoded by BJEAFBPL_00570.
- (S)-carnitine [periplasm] + hydron [periplasm] <=> (S)-carnitine [cytosol] + hydron [cytosol]. D-carnitine outward transport (H+ antiport), encoded by BJEAFBPL_00570.
- (S)-carnitine [cytosol] + (R)-carnitine [periplasm] => (S)-carnitine [periplasm] + (R)-carnitine [cytosol]. L-carnitine/D-carnitine antiporter (periplasm), encoded by BJEAFBPL_00929.
- ATP(4-) [cytosol] + (S)-carnitine [periplasm] + H2O [cytosol] => ADP(3-) [cytosol] + (S)-carnitine [cytosol] + hydron [cytosol] + phosphate [cytosol]. D-carnitine transport via ABC system (periplasm), encoded by BJEAFBPL_03707 and BJEAFBPL_03705 and BJEAFBPL_03706.
- (E)-4-(trimethylammonio)but-2-enoate [periplasm] + hydron [periplasm] <=> (E)-4-(trimethylammonio)but-2-enoate [cytosol] + hydron [cytosol]. cronobetaine outward transport (H+ antiport), encoded by BJEAFBPL_00570.
- hydron [periplasm] + phenylacetaldehyde [periplasm] <=> hydron [cytosol] + phenylacetaldehyde [cytosol]. phenylacetaldehyde reversible transport via proton symport (periplasm), no gene assigned.
- hydron [periplasm] + (S)-lactate [periplasm] <=> hydron [cytosol] + (S)-lactate [cytosol]. L-lactate reversible transport via proton symport (periplasm), encoded by BJEAFBPL_00018 or BJEAFBPL_04036.
- hydron [cytosol] + 3H-indole [cytosol] => hydron [periplasm] + 3H-indole [periplasm]. Indole transport via proton symport, irreversible (periplasm), encoded by BJEAFBPL_04353 and BJEAFBPL_04352 and BJEAFBPL_04104.
- 2 hydron [periplasm] + succinate(2-) [periplasm] => 2 hydron [cytosol] + succinate(2-) [cytosol]. succinate transport via proton symport (2 H) (periplasm), encoded by BJEAFBPL_04651 or BJEAFBPL_00897.
- hydron [periplasm] + L-proline [periplasm] <=> hydron [cytosol] + L-proline [cytosol]. L-proline reversible transport via proton symport (periplasm), encoded by BJEAFBPL_00570 or BJEAFBPL_01251.
- D-glycerate [periplasm] + hydron [periplasm] <=> D-glycerate [cytosol] + hydron [cytosol]. D-glycerate transport via proton symport, reversible (periplasm), encoded by BJEAFBPL_04198 or BJEAFBPL_03824.
- L-glutamate(1-) [periplasm] + hydron [periplasm] <=> L-glutamate(1-) [cytosol] + hydron [cytosol]. L-glutamate transport via proton symport, reversible (periplasm), encoded by BJEAFBPL_00535.
- gamma-aminobutyric acid [cytosol] + L-glutamate(1-) [periplasm] <=> gamma-aminobutyric acid [periplasm] + L-glutamate(1-) [cytosol]. 4-aminobutyrate/glutamate antiport (periplasm), encoded by BJEAFBPL_02367.
- gamma-aminobutyric acid [periplasm] + hydron [periplasm] => gamma-aminobutyric acid [cytosol] + hydron [cytosol]. 4-aminobutyrate transport in via proton symport (periplasm), encoded by BJEAFBPL_03691.
- trans-3-coumarate [periplasm] + hydron [periplasm] <=> trans-3-coumarate [cytosol] + hydron [cytosol]. 3-hydroxycinnamic acid transport via proton symport, reversible (periplasm), encoded by BJEAFBPL_01207.
- hydron [periplasm] + L-histidine zwitterion [periplasm] <=> hydron [cytosol] + L-histidine zwitterion [cytosol]. L-histidine reversible transport via proton symport (periplasm), encoded by BJEAFBPL_00999.
- aldehydo-D-galacturonate [periplasm] + hydron [periplasm] <=> aldehydo-D-galacturonate [cytosol] + hydron [cytosol]. D-galacturonate transport via proton symport, reversible (periplasm), encoded by BJEAFBPL_04162.
- D-gluconate [periplasm] + hydron [periplasm] <=> D-gluconate [cytosol] + hydron [cytosol]. D-gluconate transport via proton symport, reversible (periplasm), encoded by BJEAFBPL_04525 or BJEAFBPL_04503.
- D-glucarate(2-) [periplasm] + hydron [periplasm] <=> D-glucarate(2-) [cytosol] + hydron [cytosol]. D-glucarate transport via proton symport, reversible (periplasm), encoded by BJEAFBPL_04198 or BJEAFBPL_03824.
- hydron [periplasm] + 3-phenylpropionate [periplasm] <=> hydron [cytosol] + 3-phenylpropionate [cytosol]. 3-phenylpropionate transport via proton symport, reversible (periplasm), encoded by BJEAFBPL_03586.
- D-glucopyranuronate [periplasm] + hydron [periplasm] <=> D-glucopyranuronate [cytosol] + hydron [cytosol]. D-glucuronate transport via proton symport, reversible (periplasm), encoded by BJEAFBPL_00341 or BJEAFBPL_04162.
- glycolate [periplasm] + hydron [periplasm] <=> glycolate [cytosol] + hydron [cytosol]. glycolate transport via proton symport, reversible (periplasm), encoded by BJEAFBPL_00018 or BJEAFBPL_04036.
- 3-(3-hydroxyphenyl)propanoate [periplasm] + hydron [periplasm] <=> 3-(3-hydroxyphenyl)propanoate [cytosol] + hydron [cytosol]. 3-(3-hydroxyphenyl)propionate transport via proton symport, reversible (periplasm), encoded by BJEAFBPL_01207.
- hydron [periplasm] + hexanoate [periplasm] <=> hydron [cytosol] + hexanoate [cytosol]. hexanoate transport via proton symport, reversible (periplasm), encoded by BJEAFBPL_03162.
- hydron [periplasm] + (R)-lactate [periplasm] <=> hydron [cytosol] + (R)-lactate [cytosol]. D-lactate transport via proton symport (periplasm), encoded by BJEAFBPL_00018 or BJEAFBPL_04036.
- hydron [periplasm] + L-phenylalanine zwitterion [periplasm] <=> hydron [cytosol] + L-phenylalanine zwitterion [cytosol]. L-phenylalanine reversible transport via proton symport (periplasm), encoded by BJEAFBPL_01395 or BJEAFBPL_00999.
- S-methyl-5-thio-D-ribofuranose [cytosol] + hydron [cytosol] => S-methyl-5-thio-D-ribofuranose [periplasm] + hydron [periplasm]. 5-Methylthio-D-ribose transport via proton symport (periplasm), no gene assigned.
- hydron [periplasm] + thymidine [periplasm] => hydron [cytosol] + thymidine [cytosol]. thymidine transport in via proton symport (periplasm), encoded by BJEAFBPL_04028 or BJEAFBPL_03441.
- 3-hydroxypropionate [cytosol] + hydron [cytosol] => 3-hydroxypropionate [periplasm] + hydron [periplasm]. 3-hydroxypropionate transport via proton symport (periplasm), no gene assigned.
- hydron [periplasm] + D-xylopyranose [periplasm] => hydron [cytosol] + D-xylopyranose [cytosol]. D-xylose transport in via proton symport (periplasm), encoded by BJEAFBPL_00482.
- N-(4-aminobenzoyl)-L-glutamate [periplasm] + hydron [periplasm] <=> N-(4-aminobenzoyl)-L-glutamate [cytosol] + hydron [cytosol]. p-aminobenzoyl glutamate:H+ symporter, encoded by BJEAFBPL_02244.
- hydron [periplasm] + L-idonate [periplasm] <=> hydron [cytosol] + L-idonate [cytosol]. L-idonate transport via proton symport, reversible (periplasm) (EC 3.6.3), encoded by GAP.
- D-fructofuranuronate [periplasm] + hydron [periplasm] <=> D-fructofuranuronate [cytosol] + hydron [cytosol]. D-fructuronate transport via proton symport, reversible (periplasm), encoded by GAP.
- 5-dehydro-D-gluconate [periplasm] + hydron [periplasm] <=> 5-dehydro-D-gluconate [cytosol] + hydron [cytosol]. 5-Dehydro-D-gluconate transport via proton symport, reversible (periplasm), encoded by GAP.
- hydron [periplasm] + uridine [periplasm] => hydron [cytosol] + uridine [cytosol]. uridine transport in via proton symport (periplasm), encoded by BJEAFBPL_03454.
- hydron [periplasm] + L-xylulose [periplasm] => hydron [cytosol] + L-xylulose [cytosol]. L-xylulose transport in via proton symport (periplasm), encoded by BJEAFBPL_04709 and BJEAFBPL_04710 and BJEAFBPL_04711.
- N-acetyl-beta-neuraminate [periplasm] + hydron [periplasm] => N-acetyl-beta-neuraminate [cytosol] + hydron [cytosol]. N-acetylneuraminate proton symport (periplasm), encoded by BJEAFBPL_04298.
- adenosine [periplasm] + hydron [periplasm] => adenosine [cytosol] + hydron [cytosol]. adenosine transport in via proton symport (periplasm), encoded by BJEAFBPL_04028 or BJEAFBPL_03441.
- L-aspartate(1-) [periplasm] + hydron [periplasm] => L-aspartate(1-) [cytosol] + hydron [cytosol]. L-aspartate transport in via proton symport (periplasm), encoded by BJEAFBPL_00535.
- L-aspartate(1-) [periplasm] + succinate(2-) [cytosol] <=> L-aspartate(1-) [cytosol] + succinate(2-) [periplasm]. succinate:aspartate antiporter (periplasm), encoded by BJEAFBPL_00600 or BJEAFBPL_00584 or BJEAFBPL_01445.
- L-aspartate(1-) [periplasm] <=> L-aspartate(1-) [cytosol]. L-aspartate uptake via facillitated diffusion, encoded by BJEAFBPL_02107.
- fumarate(2-) [periplasm] + succinate(2-) [cytosol] <=> fumarate(2-) [cytosol] + succinate(2-) [periplasm]. succinate:fumarate antiporter (periplasm), encoded by BJEAFBPL_00584 or BJEAFBPL_01445 or BJEAFBPL_00600.
- fumarate(2-) [periplasm] <=> fumarate(2-) [cytosol]. fumarate transport via diffusion in (periplasm), encoded by BJEAFBPL_02107.
- succinate(2-) [cytosol] + L-tartrate(2-) [periplasm] <=> succinate(2-) [periplasm] + L-tartrate(2-) [cytosol]. Tartrate/succinate antiporter (periplasm), encoded by BJEAFBPL_04133.
- 3 hydron [periplasm] + succinate(2-) [periplasm] => 3 hydron [cytosol] + succinate(2-) [cytosol]. Succintate transport via proton symport (3 H) (periplasm), encoded by BJEAFBPL_00584 or BJEAFBPL_00600.
- citrate(3-) [periplasm] + succinate(2-) [cytosol] => citrate(3-) [cytosol] + succinate(2-) [periplasm]. Citrate transport via succinate antiport (periplasm), encoded by BJEAFBPL_01436.
- citrate(3-) [cytosol] + hydron [periplasm] => citrate(3-) [periplasm] + hydron [cytosol]. citrate transport out via proton antiport (periplasm), no gene assigned.
- (S)-malate(2-) [periplasm] + succinate(2-) [cytosol] <=> (S)-malate(2-) [cytosol] + succinate(2-) [periplasm]. succinate:malate antiporter (periplasm), encoded by BJEAFBPL_00600 or BJEAFBPL_00584 or BJEAFBPL_01445.
- hydron [periplasm] + (S)-malate(2-) [cytosol] => hydron [cytosol] + (S)-malate(2-) [periplasm]. L-malate transport out via proton antiport (periplasm), no gene assigned.
- 2 hydron [periplasm] + (S)-malate(2-) [periplasm] => 2 hydron [cytosol] + (S)-malate(2-) [cytosol]. Malate transport via proton symport (2 H) (periplasm), encoded by BJEAFBPL_04651.
- 3 hydron [periplasm] + (S)-malate(2-) [periplasm] => 3 hydron [cytosol] + (S)-malate(2-) [cytosol]. Malate transport via proton symport (3 H) (periplasm), encoded by BJEAFBPL_00584 or BJEAFBPL_00600.
- succinate(2-) [cytosol] + D-tartrate(2-) [periplasm] <=> succinate(2-) [periplasm] + D-tartrate(2-) [cytosol]. succinate:D-tartrate antiporter (periplasm), encoded by BJEAFBPL_00584.
- succinate(2-) [periplasm] <=> succinate(2-) [cytosol]. succinate transport via diffusion in (periplasm), encoded by BJEAFBPL_02107.
- L-aspartate(1-) [periplasm] + 2 hydron [periplasm] => L-aspartate(1-) [cytosol] + 2 hydron [cytosol]. Aspartate transport via proton symport (2 H) (periplasm), encoded by BJEAFBPL_04651.
- L-aspartate(1-) [periplasm] + 3 hydron [periplasm] => L-aspartate(1-) [cytosol] + 3 hydron [cytosol]. L-asparate transport via proton symport (3 H) (periplasm), encoded by BJEAFBPL_00600 or BJEAFBPL_00584.
- 2'-deoxyguanosine [periplasm] + hydron [periplasm] => 2'-deoxyguanosine [cytosol] + hydron [cytosol]. deoxyguanosine transport in via proton symport (periplasm), encoded by BJEAFBPL_04028.
- 2'-deoxyinosine [periplasm] + hydron [periplasm] => 2'-deoxyinosine [cytosol] + hydron [cytosol]. deoxyinosine transport in via proton symport (periplasm), encoded by BJEAFBPL_04028.
- 2'-deoxyuridine [periplasm] + hydron [periplasm] => 2'-deoxyuridine [cytosol] + hydron [cytosol]. deoxyuridine transport in via proton symport (periplasm), encoded by BJEAFBPL_03441 or BJEAFBPL_04028.
- alpha-D-galactose [periplasm] + hydron [periplasm] => alpha-D-galactose [cytosol] + hydron [cytosol]. D-galactose transport in via proton symport (periplasm), encoded by BJEAFBPL_04007.
- fumarate(2-) [periplasm] + 2 hydron [periplasm] => fumarate(2-) [cytosol] + 2 hydron [cytosol]. Fumarate transport via proton symport (2 H) (periplasm), encoded by BJEAFBPL_04651.
- fumarate(2-) [periplasm] + 3 hydron [periplasm] => fumarate(2-) [cytosol] + 3 hydron [cytosol]. Fumarate transport via proton symport (3 H) (periplasm), encoded by BJEAFBPL_00600 or BJEAFBPL_00584 or BJEAFBPL_01445.
- cytosine [periplasm] + hydron [periplasm] => cytosine [cytosol] + hydron [cytosol]. cytosine transport in via proton symport (periplasm), encoded by BJEAFBPL_01189.
- cyanate [periplasm] + hydron [periplasm] => cyanate [cytosol] + hydron [cytosol]. Cyanate transport via proton symport (periplasm), encoded by BJEAFBPL_01194.
- cytidine [periplasm] + hydron [periplasm] => cytidine [cytosol] + hydron [cytosol]. cytidine transport in via proton symport (periplasm), encoded by BJEAFBPL_03441 or BJEAFBPL_04028.
- 2'-deoxyadenosine [periplasm] + hydron [periplasm] => 2'-deoxyadenosine [cytosol] + hydron [cytosol]. deoxyadenosine transport in via proton symport (periplasm), encoded by BJEAFBPL_03441 or BJEAFBPL_04028.
- 2'-deoxycytidine [periplasm] + hydron [periplasm] => 2'-deoxycytidine [cytosol] + hydron [cytosol]. deoxycytidine transport in via proton symport (periplasm), encoded by BJEAFBPL_03441 or BJEAFBPL_04028.
- cadaverine(2+) [cytosol] + hydron [periplasm] + L-lysinium(1+) [periplasm] => cadaverine(2+) [periplasm] + hydron [cytosol] + L-lysinium(1+) [cytosol]. Lysine/Cadaverine antiporter (periplasm), encoded by BJEAFBPL_00594.
- hydron [periplasm] + L-lysinium(1+) [cytosol] => hydron [cytosol] + L-lysinium(1+) [periplasm]. L-lysine transport out via proton antiport (cytoplasm to periplasm), encoded by BJEAFBPL_03983 or BJEAFBPL_01777.
- ATP(4-) [cytosol] + H2O [cytosol] + L-lysinium(1+) [periplasm] => ADP(3-) [cytosol] + hydron [cytosol] + L-lysinium(1+) [cytosol] + phosphate [cytosol]. L-lysine transport via ABC system (periplasm) (EC 3.6.3.21), encoded by BJEAFBPL_03254 and BJEAFBPL_03252 and BJEAFBPL_03256 and BJEAFBPL_03253.
- hydron [periplasm] + L-lysinium(1+) [periplasm] => hydron [cytosol] + L-lysinium(1+) [cytosol]. L-lysine transport in via proton symport (periplasm), encoded by BJEAFBPL_03095.
- enterobactin [cytosol] + hydron [periplasm] => enterobactin [periplasm] + hydron [cytosol]. enterochelin transport (secretion), encoded by BJEAFBPL_01412.
- hydron [periplasm] + 1,4-butanediammonium [periplasm] => hydron [cytosol] + 1,4-butanediammonium [cytosol]. putrescine transport in via proton symport, encoded by BJEAFBPL_01509 or BJEAFBPL_02203 or BJEAFBPL_02962.
- L-ornithinium(1+) [cytosol] + 1,4-butanediammonium [periplasm] <=> L-ornithinium(1+) [periplasm] + 1,4-butanediammonium [cytosol]. putrescine/ornithine antiporter (periplasm), encoded by BJEAFBPL_01509.
- ATP(4-) [cytosol] + H2O [cytosol] + L-ornithinium(1+) [periplasm] => ADP(3-) [cytosol] + hydron [cytosol] + L-ornithinium(1+) [cytosol] + phosphate [cytosol]. ornithine transport via ABC system (periplasm) (EC 3.6.3.21), encoded by BJEAFBPL_03253 and BJEAFBPL_03254 and BJEAFBPL_03252 and BJEAFBPL_03256.
- L-argininium(1+) [periplasm] + L-ornithinium(1+) [cytosol] <=> L-argininium(1+) [cytosol] + L-ornithinium(1+) [periplasm]. arginine/ornithine antiporter (periplasm), encoded by BJEAFBPL_02490.
- agmatinium(2+) [cytosol] + L-argininium(1+) [periplasm] <=> agmatinium(2+) [periplasm] + L-argininium(1+) [cytosol]. Arginine/agmatine antiport (periplasm), encoded by BJEAFBPL_00575.
- L-argininium(1+) [cytosol] + hydron [periplasm] => L-argininium(1+) [periplasm] + hydron [cytosol]. L-arginine transport out via proton antiport (cytoplasm to periplasm), encoded by BJEAFBPL_03983.
- L-argininium(1+) [periplasm] + ATP(4-) [cytosol] + H2O [cytosol] => ADP(3-) [cytosol] + L-argininium(1+) [cytosol] + hydron [cytosol] + phosphate [cytosol]. L-arginine transport via ABC system (periplasm) (EC 3.6.3.21), encoded by (BJEAFBPL_03254 and BJEAFBPL_03252 and BJEAFBPL_03256 and BJEAFBPL_03253) or (BJEAFBPL_01767 and BJEAFBPL_01763 and BJEAFBPL_01766 and BJEAFBPL_01765 and BJEAFBPL_01764).
- hydron [periplasm] + (R)-lipoic acid [periplasm] => hydron [cytosol] + (R)-lipoic acid [cytosol]. Lipoate transport via proton symport (periplasm), no gene assigned.
- hydron [periplasm] + shikimate [periplasm] => hydron [cytosol] + shikimate [cytosol]. shikimate transport in via proton symport (periplasm), encoded by BJEAFBPL_02934.
- hydron [periplasm] + melibiose [periplasm] => hydron [cytosol] + melibiose [cytosol]. melibiose transport in via symport (periplasm), encoded by BJEAFBPL_00581 or BJEAFBPL_01196.
- hydron [periplasm] + melibiose [cytosol] => hydron [cytosol] + melibiose [periplasm]. melibiose transport in via antiport (periplasm), encoded by BJEAFBPL_02417.
- hydron [periplasm] + L-rhamnopyranose [periplasm] => hydron [cytosol] + L-rhamnopyranose [cytosol]. L-rhamnose transport via proton symport (periplasm), encoded by BJEAFBPL_00339.
- hydron [periplasm] + inosine [periplasm] => hydron [cytosol] + inosine [cytosol]. inosine transport in via proton symport (periplasm), encoded by BJEAFBPL_04028 or BJEAFBPL_03454 or BJEAFBPL_03441.
- hydron [periplasm] + inosine [cytosol] => hydron [cytosol] + inosine [periplasm]. inosine transport out via proton antiport (perisplasm), encoded by BJEAFBPL_00081.
- hydron [periplasm] + L-lyxopyranose [periplasm] => hydron [cytosol] + L-lyxopyranose [cytosol]. L-Lyxose transport via proton symport (periplasm), encoded by BJEAFBPL_00339.
- hydron [periplasm] + lactose [cytosol] => hydron [cytosol] + lactose [periplasm]. Lactose transport via proton aniport (periplasm), encoded by BJEAFBPL_02417 or BJEAFBPL_03109 or BJEAFBPL_00961.
- hydron [periplasm] + lactose [periplasm] => hydron [cytosol] + lactose [cytosol]. Lactose transport via proton symport (periplasm), encoded by BJEAFBPL_01196.
- D-glucopyranose [periplasm] + hydron [periplasm] => D-glucopyranose [cytosol] + hydron [cytosol]. D-glucose transport in via proton symport (periplasm), encoded by BJEAFBPL_04007.
- hydron [periplasm] + 7H-xanthine [periplasm] => hydron [cytosol] + 7H-xanthine [cytosol]. xanthine transport in via proton symport (periplasm), encoded by BJEAFBPL_03942 or BJEAFBPL_00071 or BJEAFBPL_03947.
- 7H-xanthine [periplasm] <=> 7H-xanthine [cytosol]. xanthine reversible transport (periplasm), no gene assigned.
- guanine [periplasm] + hydron [periplasm] => guanine [cytosol] + hydron [cytosol]. guanine transport in via proton symport (periplasm), encoded by BJEAFBPL_00071.
- guanine [periplasm] <=> guanine [cytosol]. Guanine transport via diffusion (periplasm), encoded by BJEAFBPL_03944 or BJEAFBPL_00522.
- formate [periplasm] + hydron [periplasm] => formate [cytosol] + hydron [cytosol]. formate transport via proton symport (uptake only, periplasm), encoded by BJEAFBPL_01808 or BJEAFBPL_03541.
- formate [cytosol] => formate [periplasm]. formate transport via diffusion (cytoplasm to periplasm), encoded by BJEAFBPL_01808 or BJEAFBPL_03541.
- hydron [periplasm] + manganese(2+) [periplasm] => hydron [cytosol] + manganese(2+) [cytosol]. manganese (Mn+2) transport in via proton symport (periplasm), encoded by BJEAFBPL_03440.
- hydron [periplasm] + L-homoserine [cytosol] => hydron [cytosol] + L-homoserine [periplasm]. L-homoserineserine efflux via proton symport, encoded by BJEAFBPL_01672 or BJEAFBPL_00251.
- hydron [periplasm] + uracil [periplasm] => hydron [cytosol] + uracil [cytosol]. uracil transport in via proton symport (periplasm), encoded by BJEAFBPL_03546 or BJEAFBPL_01909.
- uracil [cytosol] => uracil [periplasm]. uracil export via facillitated diffusion (periplasm), no gene assigned.
- guanosine [periplasm] + hydron [periplasm] => guanosine [cytosol] + hydron [cytosol]. guanosine transport in via proton symport (periplasm), encoded by BJEAFBPL_04028.
- guanosine [cytosol] + hydron [periplasm] => guanosine [periplasm] + hydron [cytosol]. guanosine transport out via proton antiport (periplasm), encoded by BJEAFBPL_00081.
- glycine betaine [periplasm] + hydron [periplasm] => glycine betaine [cytosol] + hydron [cytosol]. Glycine betaine transport via proton symport (periplasm), encoded by BJEAFBPL_02685 or BJEAFBPL_00570.
- glycine betaine [cytosol] + hydron [periplasm] => glycine betaine [periplasm] + hydron [cytosol]. Glycine betaine transport via proton antiport (periplasm), encoded by BJEAFBPL_02857.
- ATP(4-) [cytosol] + glycine betaine [periplasm] + H2O [cytosol] => ADP(3-) [cytosol] + glycine betaine [cytosol] + hydron [cytosol] + phosphate [cytosol]. Glycine betaine transport via ABC system (periplasm), encoded by (BJEAFBPL_03069 and BJEAFBPL_03067 and BJEAFBPL_03068 and BJEAFBPL_03066) or (BJEAFBPL_03705 and BJEAFBPL_03707 and BJEAFBPL_03706).
- D-galactonate [periplasm] + hydron [periplasm] => D-galactonate [cytosol] + hydron [cytosol]. D-galactonate transport via proton symport (periplasm), encoded by BJEAFBPL_00111.
- hydron [periplasm] + D-serine [periplasm] => hydron [cytosol] + D-serine [cytosol]. D-serine transport in via proton symport (periplasm), encoded by BJEAFBPL_00680.
- hydron [periplasm] + L-threonine zwitterion [cytosol] => hydron [cytosol] + L-threonine zwitterion [periplasm]. L-threonine efflux transport via proton antiport (periplasm), encoded by BJEAFBPL_01672 or BJEAFBPL_00250.
- ATP(4-) [cytosol] + H2O [cytosol] + L-threonine zwitterion [periplasm] => ADP(3-) [cytosol] + hydron [cytosol] + phosphate [cytosol] + L-threonine zwitterion [cytosol]. L-threonine transport via ABC system (periplasm), encoded by BJEAFBPL_04542 and BJEAFBPL_04541 and BJEAFBPL_04548 and BJEAFBPL_04543 and BJEAFBPL_04540.
- sodium(1+) [periplasm] + L-threonine zwitterion [periplasm] => sodium(1+) [cytosol] + L-threonine zwitterion [cytosol]. L-threonine  via sodium symport (periplasm), encoded by BJEAFBPL_04158.
- hydron [periplasm] + L-threonine zwitterion [periplasm] => hydron [cytosol] + L-threonine zwitterion [cytosol]. L-threonine reversible transport via proton symport (periplasm), encoded by BJEAFBPL_04189.
- 2 hydron [periplasm] + orotate [periplasm] => 2 hydron [cytosol] + orotate [cytosol]. Orotate transport via proton symport (2 H) (periplasm), encoded by BJEAFBPL_04651.
- 2 hydron [periplasm] + (R)-malate(2-) [periplasm] => 2 hydron [cytosol] + (R)-malate(2-) [cytosol]. D-Malate transport via proton symport (2 H) (periplasm), encoded by BJEAFBPL_04651.
- choline [periplasm] + hydron [periplasm] => choline [cytosol] + hydron [cytosol]. choline transport via proton symport (periplasm), encoded by BJEAFBPL_01169 or BJEAFBPL_02685.
- choline [cytosol] + hydron [periplasm] => choline [periplasm] + hydron [cytosol]. choline transport via proton antiport (periplasm), encoded by BJEAFBPL_02857.
- ATP(4-) [cytosol] + choline [periplasm] + H2O [cytosol] => ADP(3-) [cytosol] + choline [cytosol] + hydron [cytosol] + phosphate [cytosol]. choline transport via ABC system (periplasm), encoded by BJEAFBPL_03067 and BJEAFBPL_03066 and BJEAFBPL_03069 and BJEAFBPL_03068.
- L-phenylalanine zwitterion [cytosol] => L-phenylalanine zwitterion [periplasm]. L-phenylalanine transport out (periplasm), encoded by BJEAFBPL_02346.
- L-tyrosine [cytosol] => L-tyrosine [periplasm]. L-tyrosine transport out (periplasm), encoded by BJEAFBPL_02346.
- L-tryptophan zwitterion [cytosol] => L-tryptophan zwitterion [periplasm]. L-tryptophan transport out (periplasm), encoded by BJEAFBPL_02346.
- ATP(4-) [cytosol] + H2O [cytosol] + taurine [periplasm] => ADP(3-) [cytosol] + hydron [cytosol] + phosphate [cytosol] + taurine [cytosol]. taurine transport via ABC system (periplasm) (EC 3.6.3.36), encoded by BJEAFBPL_01215 and BJEAFBPL_01217 and BJEAFBPL_01216.
- H2O [cytosol] + NMN(-) [periplasm] => hydron [cytosol] + nicotinamide [cytosol] + D-ribofuranose 5-phosphate(2-) [cytosol]. NMN transport via NMN glycohydrolase (periplasm) (EC 3.2.2.14), no gene assigned.
- ATP(4-) [cytosol] + H2O [cytosol] + thiamine(1+) [periplasm] => ADP(3-) [cytosol] + hydron [cytosol] + phosphate [cytosol] + thiamine(1+) [cytosol]. thiamine transport via ABC system (periplasm), encoded by BJEAFBPL_00956 and BJEAFBPL_00958 and BJEAFBPL_00957.
- phosphonatoenolpyruvate [cytosol] + alpha,alpha-trehalose [periplasm] => pyruvate [cytosol] + alpha,alpha-trehalose 6-phosphate(2-) [cytosol]. trehalose transport via PEP:Pyr PTS (periplasm) (EC 2.7.1.69), encoded by BJEAFBPL_03466 and BJEAFBPL_00707 and BJEAFBPL_03465 and BJEAFBPL_03464.
- ATP(4-) [cytosol] + H2O [cytosol] + D-xylopyranose [periplasm] => ADP(3-) [cytosol] + hydron [cytosol] + phosphate [cytosol] + D-xylopyranose [cytosol]. D-xylose transport via ABC system (periplasm), encoded by BJEAFBPL_04699 and BJEAFBPL_04697 and BJEAFBPL_04698.
- ATP(4-) [cytosol] + cob(I)alamin(1-) [periplasm] + H2O [cytosol] => ADP(3-) [cytosol] + cob(I)alamin(1-) [cytosol] + hydron [cytosol] + phosphate [cytosol]. Cob(1)alamin transport via ABC system (periplasm) (EC 3.6.3.33), encoded by BJEAFBPL_02599 and BJEAFBPL_01048 and BJEAFBPL_02601.
- N-acetyl-D-glucosamine [periplasm] + phosphonatoenolpyruvate [cytosol] => N-acetyl-D-glucosamine 6-phosphate(2-) [cytosol] + pyruvate [cytosol]. N-Acetyl-D-glucosamine transport via PEP:Pyr PTS  (periplasm), encoded by (BJEAFBPL_03465 and BJEAFBPL_03466 and BJEAFBPL_03464 and BJEAFBPL_02004) or (BJEAFBPL_03464 and BJEAFBPL_03465 and BJEAFBPL_01499).
- N-acetyl-D-mannosamine [periplasm] + phosphonatoenolpyruvate [cytosol] => N-acetyl-D-mannopyranosamine 6-phosphate(2-) [cytosol] + pyruvate [cytosol]. N-acetyl-D-mannosamine transport via PTS  (periplasm), encoded by BJEAFBPL_03464 and BJEAFBPL_02703 and BJEAFBPL_03465 and BJEAFBPL_02702 and BJEAFBPL_02704.
- meso-2,6-diaminopimelic acid dizwitterion [periplasm] + ATP(4-) [cytosol] + H2O [cytosol] => meso-2,6-diaminopimelic acid dizwitterion [cytosol] + ADP(3-) [cytosol] + hydron [cytosol] + phosphate [cytosol]. M-diaminopimelic acid ABC transport (periplasm), no gene assigned.
- acetate [periplasm] + sodium(1+) [periplasm] => acetate [cytosol] + sodium(1+) [cytosol]. Na+/Acetate symport (periplasm), encoded by BJEAFBPL_00525.
- dihydroxyacetone [periplasm] <=> dihydroxyacetone [cytosol]. Dihydroxyacetone transport via facilitated diffusion (periplasm), no gene assigned.
- aldehydo-D-allose [periplasm] + ATP(4-) [cytosol] + H2O [cytosol] => ADP(3-) [cytosol] + aldehydo-D-allose [cytosol] + hydron [cytosol] + phosphate [cytosol]. D-allose transport via ABC system (periplasm), encoded by BJEAFBPL_00547 and BJEAFBPL_00548 and BJEAFBPL_00546.
- L-aspartate(1-) [periplasm] + ATP(4-) [cytosol] + H2O [cytosol] => ADP(3-) [cytosol] + L-aspartate(1-) [cytosol] + hydron [cytosol] + phosphate [cytosol]. L-aspartate transport via ABC system (periplasm) (EC 3.6.3.21), encoded by BJEAFBPL_01478 and BJEAFBPL_01476 and BJEAFBPL_01479 and BJEAFBPL_01477.
- hypoxanthine [periplasm] <=> hypoxanthine [cytosol]. Hypoxanthine transport (periplasm), encoded by BJEAFBPL_00522 or BJEAFBPL_03944.
- nicotinate [periplasm] => nicotinate [cytosol]. Nicotinic acid uptake (periplasm), no gene assigned.
- (R)-carnitine [periplasm] + 4-(trimethylammonio)butanoate [cytosol] => (R)-carnitine [cytosol] + 4-(trimethylammonio)butanoate [periplasm]. Carnitine/butyrobetaine antiporter (periplasm), encoded by BJEAFBPL_00929.
- beta-D-fructofuranose [periplasm] + phosphonatoenolpyruvate [cytosol] => beta-D-fructofuranose 1-phosphate(2-) [cytosol] + pyruvate [cytosol]. D-fructose transport via PEP:Pyr PTS (periplasm), encoded by BJEAFBPL_03464 and BJEAFBPL_03106 and BJEAFBPL_03108 and BJEAFBPL_03465.
- phosphonatoenolpyruvate [cytosol] + D-glucitol [periplasm] => pyruvate [cytosol] + D-glucitol 6-phosphate(2-) [cytosol]. D-sorbitol transport via PEP:Pyr PTS (periplasm), encoded by BJEAFBPL_03465 and BJEAFBPL_03732 and BJEAFBPL_03731 and BJEAFBPL_03730 and BJEAFBPL_03464.
- ATP(4-) [cytosol] + butane-1-sulfonate [periplasm] + H2O [cytosol] => ADP(3-) [cytosol] + butane-1-sulfonate [cytosol] + hydron [cytosol] + phosphate [cytosol]. butanesulfonate transport via ABC system (periplasm), encoded by (BJEAFBPL_01838 and BJEAFBPL_01837 and BJEAFBPL_01840) or (BJEAFBPL_01216 and BJEAFBPL_01215 and BJEAFBPL_01217).
- ATP(4-) [cytosol] + ethanesulfonate [periplasm] + H2O [cytosol] => ADP(3-) [cytosol] + ethanesulfonate [cytosol] + hydron [cytosol] + phosphate [cytosol]. ethanesulfonate transport via ABC system (periplasm), encoded by BJEAFBPL_01838 and BJEAFBPL_01837 and BJEAFBPL_01840.
- ATP(4-) [cytosol] + H2O [cytosol] + sulfonatoacetate [periplasm] => ADP(3-) [cytosol] + hydron [cytosol] + phosphate [cytosol] + sulfonatoacetate [cytosol]. sulfoacetate transport via ABC system (periplasm), encoded by BJEAFBPL_01838 and BJEAFBPL_01837 and BJEAFBPL_01840.
- ATP(4-) [cytosol] + H2O [cytosol] + ferroheme b(2-) [cytosol] => ADP(3-) [cytosol] + hydron [cytosol] + ferroheme b(2-) [periplasm] + phosphate [cytosol]. protoheme transport via ABC system (periplasm) (EC 3.6.3.41), encoded by BJEAFBPL_03136 and BJEAFBPL_03137 and BJEAFBPL_03135 and BJEAFBPL_03138 and BJEAFBPL_03139.
- ATP(4-) [cytosol] + H2O [cytosol] + L-methionine (S)-S-oxide [periplasm] => ADP(3-) [cytosol] + hydron [cytosol] + L-methionine (S)-S-oxide [cytosol] + phosphate [cytosol]. L-methionine S-oxide transport via ABC system (periplasm), no gene assigned.